Valine, leucine and isoleucine degradation in Mycoplasmoides pneumoniae 85138
Subsystem of 1263760.3 (emmamglass/PATHGENN), a genome-scale metabolic model of Mycoplasmoides pneumoniae 85138. It holds 3 reactions and 1 gene.
The model file names no subsystems; reactions are grouped by the subsystem or pathway that their identifiers have in BiGG, VMH, KEGG or MetaCyc, so a group may be only a fragment of its pathway.
Gene identifiers with a prefix, such as dex:HWD60_13890, appear to be sequence matches in KEGG and can belong to other species.

1. (S)-3-Hydroxyisobutyryl-CoA hydro-lyase, EC 4.2.1.17
   Methacrylyl-CoA + H2O <-> (S)-3-Hydroxyisobutyryl-CoA  (cytosol)
   Genes: dex:HWD60_13890

2. Enoyl-Coa Hydratase, 3-Hydroxyisovaleryl-Coa Forming, EC 4.2.1.17
   Dimethylacryloyl-CoA + H2O <-> 3-Hydroxyisovaleryl-CoA  (cytosol)
   Genes: dex:HWD60_13890

3. Unsaturated Acyl-Coa Hydratase, EC 4.2.1.17
   2-methyl-3-hydroxy-butyryl-CoA <-> Tiglyl-CoA + H2O  (cytosol)
   Genes: dex:HWD60_13890